Caprolactam degradation - Hymenobacter sp. BT18
KEGG pathway hrs00930
Organism: Hymenobacter sp. BT18 (Prokaryotes > Bacteria > Bacteroidota > Hymenobacter)
Genes are placed on KEGG's reference pathway by orthology. The organism may not use every step.
Class: Metabolism > Xenobiotics biodegradation and metabolism

[Reactions]
* epsilon-Caprolactone => 6-Hydroxyhexanoic acid. epsilon-Caprolactone + H2O <=> 6-Hydroxyhexanoic acid (R03751, EC 3.1.1.83). Catalysed by epsilon-lactone hydrolase: HER32_03790.
* 5-Carboxy-2-pentenoyl-CoA => (3S)-3-Hydroxyadipyl-CoA. 5-Carboxy-2-pentenoyl-CoA + H2O <=> (3S)-3-Hydroxyadipyl-CoA (R06942, EC 4.2.1.17). Catalysed by enoyl-CoA hydratase: HER32_19265.
* Cyclohexane => Cyclohexanol. Cyclohexane + Oxygen + NADH + H+ <=> Cyclohexanol + NAD+ + H2O (R06945, EC 1.14.15.3). Catalysed by alkane 1-monooxygenase: HER32_14815, HER32_14990.
